Achromobacter xylosoxidans GCA_001813885.1 (cristalzucsd/Achromobacter_xylosoxidans): Nitrogen metabolism
Organism: Achromobacter xylosoxidans
17 reactions and 18 genes.
The model file names no subsystems; reactions are grouped by the subsystem or pathway that their identifiers have in BiGG, VMH, KEGG or MetaCyc, so a group may be only a fragment of its pathway.

1. Nitric oxide dioxygenase, EC 1.14.12.17
   2 O2 + 2 Nitric oxide + NADPH -> H+ + NADP+ + 2 Nitrate  (cytoplasm)
   Genes: G_OFQ38476__46__1
   Rhea 19465, 19467; KEGG R05725; MetaNetX MNXR101997

2. Nitrate reductase (NADH), EC 1.7.1.2
   H+ + NADH + Nitrate <-> NAD+ + H2O + Nitrite  (cytoplasm)
   Genes: G_OFQ42732__46__1 and G_OFQ42732__46__1
   Rhea 17913.0; KEGG R00794; MetaNetX MNXR101964

3. Nitrate reductase (NADH), EC 1.7.1.4
   5 H+ + 3 NADPH + Nitrite <-> Ammonium + 3 NADP+ + 2 H2O  (cytoplasm)
   Genes: G_OFQ42730__46__1 and G_OFQ42731__46__1

4. Nitric oxide dioxygenase, EC 1.14.12.17
   2 O2 + 2 Nitric oxide + NADH -> H+ + NAD+ + 2 Nitrate  (cytoplasm)
   Genes: G_OFQ38476__46__1
   Rhea 19472, 19469; KEGG R05724; MetaNetX MNXR101996

5. Phenethylamine oxidase, EC 1.4.3.4, 1.4.3.22, 1.4.3.21, 1.4.3.6
   Phenethylamine + H2O + O2 -> Ammonium + Phenylacetaldehyde + Hydrogen peroxide  (periplasm)
   Rhea 25268, 25267; KEGG R02613; MetaNetX MNXR102461

6. Urea carboxylase, EC 6.3.4.6
   Urea + ATP + Bicarbonate <-> H+ + ADP + Phosphate + Allophanate  (cytoplasm)
   Genes: G_OFQ41829__46__1

7. Allophanate hydrolase, EC 3.5.1.54
   3 H+ + H2O + Allophanate <-> 2 Ammonium + 2 CO2  (cytoplasm)
   Genes: ((G_OFQ50959__46__1 or G_OFQ40791__46__1) and (G_OFQ40792__46__1 or G_OFQ50960__46__1)) or G_OFQ41830__46__1

8. Nitrate reductase (Ubiquinol-8)
   H2O [periplasm] + Nitrite [periplasm] + Ubiquinone-8 [cytoplasm] <-> Ubiquinol-8 [cytoplasm] + Nitrate [periplasm]
   Rhea 29126, 29125; MetaNetX MNXR101987

9. Formamidase, EC 3.5.1.49
   H2O + Formamide -> Ammonium + Formate  (cytoplasm)
   Genes: G_OFQ49511__46__1

10. Carbamate kinase, EC 2.7.2.2
   Ammonium + ATP + CO2 <-> 2 H+ + ADP + Carbamoyl phosphate  (cytoplasm)
   Genes: G_OFQ47206__46__1
   Rhea 10154, 10152; KEGG R00150; MetaNetX MNXR96482

11. Oxamate transcarbamoylase, EC 2.1.3.5
   Phosphate + Oxalureate -> Oxamate + Carbamoyl phosphate  (cytoplasm)
   Genes: G_OFQ51936__46__1
   Rhea 22986, 22985; KEGG R02937; MetaNetX MNXR102236

12. Allantoinase, EC 3.5.2.5
   H2O + Allantoin -> H+ + Allantoate  (cytoplasm)
   Genes: G_OFQ42878__46__1
   Rhea 30822, 30821; MetaNetX MNXR95769

13. Allantoate amidinohydrolase
   2 H+ + H2O + Allantoate -> Ammonium + S-ureidoglycine + CO2  (cytoplasm)
   Genes: G_OFQ37894__46__1

14. Ureidoglycine aminohydrolase
   H2O + S-ureidoglycine -> Ammonium + (-)-Ureidoglycolate  (cytoplasm)

15. Ureidoglycolate hydrolase, EC 3.5.3.19, 3.5.1.116
   2 H+ + H2O + (-)-Ureidoglycolate -> Glyoxylate + 2 Ammonium + CO2  (cytoplasm)
   Rhea 19811, 19810; KEGG R00469; MetaNetX MNXR105091

16. NADH:flavorubredoxin oxidoreductase, EC 1.7.1.14
   H+ + 2 Nitric oxide + NADH -> NAD+ + Nitrous oxide + H2O  (cytoplasm)
   Genes: G_OFQ46517__46__1 and G_OFQ43168__46__1
   Rhea 29610, 29609; KEGG R02492; MetaNetX MNXR101954

17. Cyanate aminohydrolase, EC 4.2.1.104
   3 H+ + Cyanate + Bicarbonate -> Ammonium + 2 CO2  (cytoplasm)
   Genes: G_OFQ49980__46__1
   Rhea 11123, 11122; KEGG R10079; MetaNetX MNXR138188